blankName (saracardoso/Metabolic_Models): Exchange/demand reactions
Organism: Homo sapiens
1497 reactions.

reaction | equation | compartment | EC | gene rule | PMID
Transport of Myo-Inositol 1-Phosphate, Proton Symport | H+ [extracellular] + inositol-1-phosphate [extracellular] → H+ [cytosol] + inositol-1-phosphate [cytosol] | several | - | - | 8145081 Closed in the default model.
Boundary reactions, extracellular, both ways: benzo[a]pyrene; naphthalene; aflatoxin B1; trichloroethene; bromobenzene; 7,12-dimethylbenz[a]anthracene; 4-(n-nitrosomethylamino)-1-(3-pyridyl)-1-butanone; 1-nitronaphthalene; 1,1-dichloroethylene; 1,2-dibromoethane; TAG-extraction; propanoate; butyrate; valeric acid; hexanoic acid; octanoic acid; decanoic acid; glucose; linoleate; linolenate; phytanic acid; histidine; isoleucine; leucine; lysine; methionine; phenylalanine; threonine; tryptophan; valine; H2O; O2; CO2; alanine; asparagine; glutamine; tyrosine; cysteine; arginine; glycine; proline; serine; aspartate; glutamate; Pi; NH3; sulfate; urate; Fe2+; HCO3-; H+; choline; ethanolamine; glycerol; acetate; ornithine; sulfite; methylimidazoleacetic acid; 4-aminobutyrate; dopamine; noradrenaline; 5-hydroxy-L-tryptophan; adrenaline; Fe3+; D-aspartate; D-alanine; ethanol; 5-formyl-THF; lactose; H2S; 1-methylnicotinamide; biotin; biocytin; keratan sulfate I; keratan sulfate II (core 2-linked); keratan sulfate II (core 4-linked); chondroitin sulfate B - dermatan sulfate (IdoA2S-GalNAc4S) proteoglycan; chondroitin sulfate C (GalNAc6S-GlcA) proteoglycan; chondroitin sulfate D (GlcNAc6S-GlcA2S) proteoglycan; hyaluronate; de-Fuc form of PA6; sialyl-Tn antigen; estradiol-17beta 3-glucuronide; sarcosine; acetoacetate; pyruvate; (R)-3-hydroxybutanoate; L-lactate; D-lactate; mannose; xylitol; fructose; galactose; nicotinate; riboflavin; pyridoxine; pantothenate; folate; retinol; iodide; nitrite; chloride; alpha-tocopherol; alpha-tocotrienol; gamma-tocopherol; ITP; dITP; ascorbate; thiamin; hydrogen-cyanide; homoserine; leukotriene F4; oxalate; lipoic acid; glucosamine; selenate; 2-acetyl-1-alkyl-sn-glycero-3-phosphocholine; citrulline; D-xylose; glycophosphatidylinositol-(GPI)-anchored-protein-precursor; 13-cis-retinoyl-glucuronide; 24R,25-dihyoxyvitamin D2; 25-hydroxyvitamin D2; calcidiol; 2-hydroxybutyrate; 2-methylcitrate; 3,4-dihydroxyphenylethyleneglycol; L-dopa; cGMP; L-3-amino-isobutanoate; D-3-amino-isobutanoate; 4-hydroxy-debrisoquine; 4-hydroxyphenylacetate; isocaproic-aldehyde; 4-pyridoxate; 5-alpha-dihydrotestosterone; 5alpha-dihydrotestosterone-sulfate; pentaglutamyl-folate(DHF); 5-hydroxy-omeprazole; 5-methyl-THF; hexaglutamyl-folate(DHF); heptaglutamyl-folate(DHF); L-arabitol; acetaldehyde; acetone; acetylcholine; 3,8-LD1; disialylgalactosylgloboside; adenine; adenosine.
Boundary reactions, extracellular, both ways: ADP; ADP-ribose-2-phosphate; etiocholan-3alpha-ol-17-one 3-glucuronide; AKG; beta-alanine; aldosterone; AMP; androsterone; androsterone-glucuronide; antipyrine; 20alpha-hydroxy-4-pregnen-3-one; aquacob(III)alamin; L-arabinose; bilirubin-bisglucuronoside; bilirubin; cAMP; beta-carotene; (-)-trans-carveol; cys-gly; cholate; glycocholate; taurocholate; glycochenodeoxycholate; taurochenodeoxycholate; cholesterol; citrate; CMP; CO; creatine; cytosine; L-carnitine; cortisol; corticosterone; cytidine; deoxycytidine; deoxyadenosine; debrisoquin; deoxyguanosine; dehydroascorbic acid; dehydroepiandrosterone sulfate; dihydrofolate; deoxyinosine; edaravone; 2,6-dimethylheptanoyl-carnitine; dopamine-3-O-sulfate; deoxyuridine; aflatoxin B1-exo-8,9-epoxide; estradiol-17beta; estrone 3-sulfate; formate; fucfucfucgalacglc13galacglcgal14acglcgalgluside heparan sulfate; globoside; GD1c; GDP; betaine; glycerate; GMP; GP1calpha; GQ1b; GQ1balpha; guanosine; GT1a; GSSG; GSH; GTP; guanine; H2O2; hypoxanthine; IMP; inositol; inosine; cystine; leukotriene B4; leukotriene C4; LTD4; leukotriene E4; limonene; methanol; L-metanephrine; methylglyoxal; NAD+; NADP+; nicotinamide; NO; norepinephrine sulfate; O2-; 9-O-acetylated-GD3; omeprazole; (1R,2S)-naphthalene 1,2-oxide; phenylacetylglutamine; progesterone; prostaglandin D2; prostaglandin E1; prostaglandin E2; prostaglandin F2alpha; pyridoxamine; pyridoxal; ribitol; retinoate; retinoyl-glucuronide; ribose; (S)-3-sulfolactate; sphinganine-1-phosphate; sphingosine-1-phosphate; serotonin; succinate; sucrose; taurine; thiocyanate; THF; thymidine; thyroxine; triiodothyronine; testosterone; thiosulfate; thromboxane A2; UDP; UMP; uracil; urea; uridine; UTP; vitamin D2; vitamin D3; XTP; estriol; etiocholanolone; D-ornithine; D-arginine; creatinine; glucose-1,6-bisphosphate; L-iduronic acid; agmatine; D-glucitol; G00022; orotate; pyridoxal-phosphate; xanthurenate; homovanillate; V3(NeuAc)2-Gb5Cer; n5m2masn; coproporphyrin I; coproporphyrin III; gpi_sig; dgpi_prot heparan sulfate; dem2emgacpail_prot heparan sulfate; 3-deoxy-D-glycero-D-galacto-2-nonulosonic acid; mem2emgacpail_prot heparan sulfate; m3gacpail_prot heparan sulfate; spermine.
Boundary reactions, extracellular, both ways: glycogen; albumin; adrenic acid; eicosanoate; arachidonate; ATP; DPA; DHA; 1,2-diacylglycerol-LD-TAG pool; dihomo-gamma-linolenate; omega-3-arachidonic acid; elaidate; (S)-Glycerate; palmitate; palmitolate; cerotic acid; histamine; margaric acid; lignocerate; gamma-linolenate; 2-lysolecithin pool; nervonic acid; stearate; oleate; PC-LD pool; PE-LD pool; PG-CL pool; Phytanate; PS-LD pool; pentadecylic acid; retinyl-ester; stearidonic acid; TAG-VLDL pool; (6Z,9Z,12Z,15Z,18Z,21Z)-THA; (9Z,12Z,15Z,18Z,21Z)-TPA; (6Z,9Z,12Z,15Z,18Z)-TPA; (9Z,12Z,15Z,18Z)-TTA; EPA; myristic acid; cis-vaccenic acid; 4-aminobutanal; CTP; dGMP; dGTP; glycerone; DHAP; FAD; formaldehyde; glucose-1-phosphate; 3-ketolactose; uroporphyrinogen I; coproporphyrinogen I; GM2; GM1; PRPP; UDP-glucose; CDP; Chenodeoxycholate; taurolithocholate; glycolithocholate; tauroursodeoxycholate; glycoursodeoxycholate; sulfochenodeoxycholate; lithocholate; ursodeoxycholate; sulfoglycolithocholate; sulfotaurolithocholate; reverse triiodthyronine; prostaglandin A1; prostaglandin A2; prostaglandin B2; prostaglandin E3; prostaglandin F1alpha; hypothiocyanite; Cyanosulfurous Acid Anion; Cyanate; nitryl-chloride; gamma-CEHC-glucuronide; gamma-carboxyethyl-hydroxychroman; ceramide pool; alloxan; hepoxilin A3; 3-Hydroxy Butyryl Carnitine; 3-Hydroxydodecanoylcarnitine; 3-Hydroxydecanoylcarnitine; 3-Hydroxyhexadecenoylcarnitine; 3-Hydroxyhexadecanoylcarnitine; 3-Hydroxy-Isovaleryl Carnitine; 3-Hydroxyoctadecadienoylcarnitine; 3-Hydroxyoctadecanoyl Carnitine; 3-Hydroxy-Tetradecanoyl Carnitine; 3-Hydroxy Tetradecenoyl-7-Carnitine; 3-Hydroxy Trans7,10-Hexadecadienoyl Carnitine; 3-Hydroxy Trans5,8Tetradecadienoyl Carnitine; Decanoyl Carnitine; Sebacoyl Carnitine; Dodecanedioyl Carnitine; Hexadecanedioic Acid Mono-L-Carnitine Ester; Malonyl Carnitine; O-butanoylcarnitine; Tiglyl Carnitine; Glutaryl Carnitine; Hexanoyl Carnitine; Adipoyl Carnitine; L-octanoylcarnitine; Suberyl Carnitine; cis-erucic acid; behenic acid; Docosanedioicacid; Isovaleryl Carnitine; trans-4-hydroxy-L-proline; carnosine; 3alpha,12alpha-dihydroxy-5beta-cholanate; Glycylsarcosine; taurodeoxycholate; FMN; ubiquinone; ubiquinol; 4-hydroxyphenylpyruvate; 3-methyl-2-oxobutyrate; 2-oxo-3-methylvalerate; 4-methyl-2-oxopentanoate; 5-oxoproline; SAH; anthranilate; N-carbamoyl-L-aspartate; 2-phospho-D-glycerate; 5-hydroxyindoleacetate; phosphocholine; L-cystathionine; dCMP; dimethylglycine; ethanolamine-phosphate; sn-glycerol-3-PC; glyceraldehyde; guanidinoacetate; homocysteine; isocitrate; 4-hydroxy-2-quinolinecarboxylic acid; L-2-aminoadipate; kynurenine; PEP; quinolinate; xanthosine; 3-phospho-D-glycerate; 3-hydroxyanthranilate; UDP-glucuronate; 3-hydroxy-L-kynurenine; orotidine-5-phosphate; sn-glycerol-3-phosphate.
Boundary reactions, extracellular, both ways: argininosuccinate; O-acetylcarnitine; O-propanoylcarnitine; (6Z,9Z)-octadecadienoylcarnitine; octadecenoylcarnitine(5); stearoylcarnitine; L-palmitoylcarnitine; palmitoleoyl-carnitine; 8,9-EET; 12(S)-HPETE; 15(S)-HPETE; 15-Keto-Prostaglandin F2A; 21-hydroxypregnenolone; 4-hydroxyphenyllactate; 3-hydroxyisobutyrate; hydracrylate; 3-(3-Hydroxy-Phenyl)Propionate Hydroxy Derivative Glucuronide; 3-Methylhistidine; 4-acetamidobutanoate; gamma-butyrobetaine; 5,6-Dihydrouracil; 5(S)-HPETE; provitamin D3; Acetyl-Glycine; N-acetylornithine; Adipic Acid; SAM; (S)-2-aminobutanoate; 13(S)-HPODE; 5(S)-HETE; prostaglandin J2; lipoxin A4; anandamide; 5,6-EET; 11,12-EET; 14,15-EET; 9(10)-EpOME; 12(13)-EpOME; 6-oxo-prostaglandin F1alpha; beta-hydroxy-beta-methylbutyrate; 3-O-methyldopa; 6-trans-LTB4; 15(S)-HETrE; 15-deoxy-PGD2; androsterone sulfate; 15(S)-HEPE; leukotriene B5; 14,15-DiHETE; cortisone; Dodecanedioic Acid; (9E)-octadecenoylcarnitine; methylmalonate; Hexadecanediocacid; homogentisate; Homocitrulline; hexanoyl-CoA; linoleic-carnitine; L-pipecolate; (R)-mevalonate; L-hydroxylysine; Sebacicacid; Suberic Acid; N6,N6,N6-trimethyl-L-lysine; tetradecenoylcarnitine(5); thromboxane B2; urocanate; 10-HETE; 1-Vaccenoyl-Cholesterol, Cholesterol-Ester (18:1, Delta 11); 1-Linoleoyl-Cholesterol, Cholesterol-Ester (18:2, Delta 9, 12); 1-Gamma-Linolenoyl-Cholesterol, Cholesterol-Ester (18:3, Delta 6, 9, 12); Cholesteryl Arachidonate, Cholesterol-Ester (20:4, Delta 5,8,11,14); 1-Timnodnoyl-Cholesterol, Cholesterol-Ester (20:5, Delta 5,8,11,14,17); Cholesteryl Docosahexanoate, Cholesterol-Ester (22:6, Delta 4,7,10,13,16,19); 3-(3-Hydroxy-Phenyl)Propionate; 3-methoxytyramine; 5-aminolevulinate; D-Arabitol; allantoin; cis-gondoic acid; lauric acid; glycolate; phenylacetate; 3-phosphoserine; hippurate; benzoate; normetanephrine; 16alpha-hydroxyestrone; retinal; maltotetraose; L-Prolinylglycine; dihydrobiopterin; tetrahydrobiopterin; Prolyl-Histidyl-Tyrosine; SM pool; L-Homocystine; N-acetylneuraminate; creatine-phosphate; azelaic acid; glycogenin G4G4; 3alpha,7alpha-dihydroxy-5beta-cholestanate; 3alpha,7alpha,12alpha-trihydroxy-5beta-cholestanate; 7-Ketolithocholate; 2-oxobutyrate; D-gluconic acid; fumarate; Glycylproline; malate; PPi; indoleacetate; NH4+; galactitol; glucuronate; putrescine; spermidine; xanthine; 4-hydroxybenzoate; 3,4-dihydroxyphenylacetate; phenylpyruvate; tyramine; 2-hydroxyphenylacetate; lanosterol; vanillylmandelate; glyoxalate; isovalerylglycine; Succinylacetone; 2-Hydroxy-Isovalerate; 2-Methyl-3-Hydroxy-Valerate; 3-Hydroxy-3-Methyl-Glutarate; 3-Hydroxy-Glutarate; 4-Hydroxy-Butyrate; N-acetyl-L-cysteine; 4-coumarate; 15(R)-HEPE; ecgonine-methyl ester; 12-hydroxy-arachidonate; 18-hydroxy-arachidonate; squalene; 5-guanidino-2-oxopentanoate; 4-androstene-3,17-dione; dehydroepiandrosterone; 5alpha-androstane-3,17-dione; 5alpha-androstane-3alpha,17beta-diol; estrone; 2-hydroxyestrone; 2-methoxyestradiol-17beta; 21-hydroxyallopregnanolone; 11-deoxycortisol; 11-deoxycorticosterone; pregnenolone; allopregnanolone.
Boundary reactions, extracellular, both ways: 17alpha-hydroxyprogesterone; 17alpha-hydroxypregnenolone; 5alpha-pregnane-3,20-dione; pregnenolone sulfate; 17alpha-hydroxypregnenolone sulfate; 24-hydroxycholesterol; 26-hydroxycholesterol; 25-hydroxycholesterol; desmosterol; cholesterol-sulfate; 3-iodo-L-tyrosine; 3,5-diiodo-L-tyrosine; 13-cis-retinoate; 9-cis-retinoate; 2,5-dihydroxybenzoate; 3,4-dihydroxymandelate; formyl-N-acetyl-5-methoxykynurenamine; peroxynitrite; (18R)-HEPE; 5(S)-HEPE; 5,15-DiHETE; 11-dehydro-thromboxane B2; 4-hydroxy-2-nonenal; homocysteine-thiolactone; gamma-glutamyl-cysteine; N8-acetylspermidine; 5-methoxytryptophol; melatonin; 6-hydroxymelatonin; picolinic acid; salsolinol; uroporphyrin I; N-methylhistamine; porphobilinogen; 1,3-diaminopropane; methylamine; propane-1,2-diol; L-xylulose; D-xylulose; malonic-dialdehyde; sphingosine; hexadecenoylcarnitine(9); imidazole-4-acetate; 5-hydroxytryptophol; 5,10-methylene-THF; protoporphyrin; aminoacetone; quinonoid dihydrobiopterin; sphinganine; selenomethionine; N1-acetylspermidine; calcitriol; pristanic acid; 12,13-hydroxyoctadec-9(z)-enoate; 9,10-hydroxyoctadec-12(Z)-enoate; fructose-1,6-bisphosphate; cocaine; 5-amino-2-oxopentanoic acid; Dopamine 4-O-Sulphate; glucosylceramide pool; GM3; CMP-N-acetylneuraminate; 3,4-Dihydroxyphenylethanol; PI pool; 12(S)-HHT; Galactosyl Glucosyl Ceramide; NADH; Ursodeoxycholic acid 3-sulfate; 3'-S-hydroxy-pravastatin; 3'-S-hydroxy-pravastatin-tetranor; allopurinol; ibuprofen-R; oxypurinol; taurine conjugate of S-ibuprofen; 2-arachidonoylglycerol; TAG-chylomicron pool; (10Z)-heptadecenoic acid; (11Z,14Z)-eicosadienoic acid; (11Z,14Z,17Z)-eicosatrienoic acid; (13Z)-eicosenoic acid; (13Z,16Z)-docosadienoic acid; 10,13,16-docosatriynoic acid; 12,15,18,21-tetracosatetraenoic acid; 13,16,19-docosatrienoic acid; 9-eicosenoic acid; cis-cetoleic acid; henicosanoic acid; mead acid; nonadecylic acid; physeteric acid; tricosanoic acid; tridecylic acid; ximenic acid; retinyl palmitate; biomass; chenodiol; LacCer pool; xenobiotics; arachidonate derivatives.
Boundary reactions, extracellular, closed by default: chylomicron; SMCFA-blood-pool; heptylic acid; nonanoic acid; undecylic acid; NEFA blood pool in; VLDL; HDL; LDL; chylomicron remnant; VLDL remnant; HDL remnant; LDL remnant; NEFA blood pool out; phospholipids extracellular pool; PNP; thiamin-P; thiamin-PPP; heme; dihydroneopterin; heparan sulfate proteoglycan; keratan sulfate I, degradation product 1; chondroitin sulfate A (GalNAc4S-GlcA) proteoglycan; chondroitin sulfate E (GalNAc4,6diS-GlcA) proteoglycan; hyaluronan biosynthesis, precursor 1; PA6; n2m2nmasn; disialyl-T antigen; LPL; ADP-ribose; gamma-tocotrienol; chitin-component; 1-organyl-2-lyso-sn-glycero-3-phosphocholine; 10-formyl-THF; 10-formyl-THF-glu(5); 10-formyl-THF-glu(6); 10-formyl-THF-glu(7); fatty acid pool; (24R)-24,25-dihydroxycalciol; 4-nitrocatechol; 4-hydroxy-tolbutamide; 4-nitrophenyl-sulfate; 5alpha-dihydrotestosterone-glucuronide; pentaglutamyl-folate(THF); 6beta-hydroxytestosterone; hexaglutamyl-folate(THF); heptaglutamyl-folate(THF); type III A glycolipid; type IIIAb; N-acetylglucosamine; sialyl(1,3)-sialyl(2,6)-galactosylgloboside; sialyl(2,3)-sialyl(2,6)-galactosylgloboside; VI3NeuAc-nLc6Cer; 1-alkyl-2-lysoglycerol-3-phosphocholine; alpha-pinene-oxide; (+)-alpha-pinene; bilirubin-monoglucuronoside; coumarin; digalactosylceramidesulfate; deoxyribose; ebastine; hydroxylated-ebastine; 16-glucuronide-estriol; estrone-glucuronide; III3Fuc-nLc6Cer; glycolipid; fucacgalfucgalacglcgalgluside heparan sulfate; IV3NeuAc,III3Fuc-nLc4Cer; IV3Neu5Ac,III4Fuc-Lc4Cer; fucfuc132galacglcgal14acglcgalgluside heparan sulfate; fucfucfucgalacglcgal14acglcgalgluside heparan sulfate; lacto-N-fucopentaosyl-III-ceramide; fucgalfucgalacglcgalgluside heparan sulfate; fucosyl-galactosylgloboside; 6-deoxy-L-galactose; gal-glcnac-gal-globoside; galfuc12gal14acglcgalgluside heparan sulfate; galfucgalacglcgal14acglcgalgluside heparan sulfate; galgalfucfucgalacglcgalacglcgal14acglcgalgluside heparan sulfate; galgalgalthcrm heparan sulfate; GD1beta; (5-L-glutamyl)-L-amino acid; GP1c; 4-hydroxy-17beta-estradiol; umbelliferone; 6-hydroxypaclitaxel; IDP; leukotriene A4; maltose; maltotriose; 3-mercaptolactate-cysteine-disulfide; nifedipine; hydroxy-nifedipine; 9-O-acetylated-GT3; hydroxide; [protein]-L-lysine; perillyl alcohol; sphingosylphosphorylcholine; starch structure 1; starch structure 2; D-tagatose; paclitaxel; thymine; tolbutamide; trehalose; 3,5,3-triiodothyronine-4-sulfate; testosterone glucuronide; testosterone sulfate; tyramine-O-sulfate; 12-hydroxydodecanoic acid; 14-hydroxytetradecanoic acid; 16-hydroxyhexadecanoic acid; 19-hydroxytestosterone; galactosylglycerol; maltodecaose; phenylacetylglycine; itaconate; ADP-glucose; ADP-mannose; D-ribulose; hyodeoxycholate; glycodeoxycholate; 4-nitrophenyl-phosphate; 5-L-gamma-glutamyl; G00032; G00086; N-acetyl-D-mannosamine; spermine dialdehyde; G00040; G00079; G00082; G00083; glcnac-alpha-1,4-core 2; eumelanin; core 5; core 7; core 8; 4-hydroxyretinoic acid; dolichol; Fatty Acid 9-Cis-Retinol; ceramide-1P pool; (4Z,7Z,10Z,13Z,16Z)-DPA; Ley Glycolipid; Leb Glycolipid; glycogenin G4G7; Glycogen, Structure 4 (Glycogenin-1,6-{2[1,4-Glc], [1,4-Glc]}); Glycogen, Structure 5 (Glycogenin-2[1,4-Glc]); (6Z,9Z)-octadecadienoic acid; 1-acylglycerol-3P pool; cholesterol-ester pool.
Boundary reactions, extracellular, closed by default: cholest-5-ene-3beta,7alpha,24(S)-triol; cholest-5-ene-3beta,7alpha,25-triol; cholest-5-ene-3beta,7alpha,27-triol; 6-[(1S,2R)-1,2-dihydroxy-3-triphosphooxypropyl]-7,8-dihydropterin; dTMP; dTTP; isomaltose; 3-keto-beta-D-galactose; lactose-6-phosphate; gamma-glutamyl-beta-cyanoalanine; gamma-glutamyl-3-aminopropiononitrile; prostaglandin H2; prostaglandin I2; dTDP; L-3-cyanoalanine; antichymotrypsin; antitrypsin; apoA1; fibrinogen; haptoglobin; plasminogen; prothrombin; MAM00186s; chitobiose; prostaglandin B1; prostaglandin C1; prostaglandin C2; prostaglandin G2; malonyl-CoA; eicosanoyl-CoA; CoA; 3-oxodocosanoyl-CoA; spermine monoaldehyde; spermidine monoaldehyde 2; spermidine dialdehyde; spermidine monoaldehyde 1; maltopentaose; beta-casomorphin; beta-casomorphin (1-6); neocasomorphin; neocasomorphin (1-5); apelin-13; apelin-(1-12); maltoheptaose; maltononaose; 2,3-cyclic-UMP; 3-UMP; kinetensin; kinetensin 1-7; kinetensin 1-8; neuromedin N; neuromedin N(1-4); kinetensin 1-3; kinetensin 4-8; N-acetyl-seryl-aspartyl-lysyl-proline; N-acetyl-seryl-aspartate; lysyl-proline; hypochlorite; UDP-galactose; D-galactosyl-N-acylsphingosine; alpha-CEHC-glucuronide; 3-carboxy-alpha-chromanol; Succinyl Carnitine; Lauroyl Carnitine; Tetradecadienoyl Carnitine; D-alanyl-D-alanine; Beta-Glucans; Beta Glucan-Glycocholate Complex; Beta Glucan-Taurocholic Acid Complex; Beta Glucan-Taurodeoxycholic Acid Complex; Glycyl-Glycine; Gums; Guar Gum-Deoxyxholic Acid Complex; Guar Gum-Glycocholate Complex; Guar Gum-Taurocholic Acid Complex; Leucyl-Glycine; Leucylleucine; Pectin; Pectin-Deoxycholic Acid Complex; Pectin-Glycocholate Complex; Pectin-Taurocholic Acid Complex; Psyllium; Psillium-Glycocholic Acid Complex; Psyllium-Taurocholic Acid Complex; Psyllium-Taurodeoxycholic Acid Complex; S-Sulfo-L-Cysteine; cysteamine; dephospho-CoA; hypotaurine; phosphopantetheine; pantetheine; 5-methylthioadenosine; AICAR; 3-ureidopropionate; xanthosine-5-phosphate; nicotinate ribonucleotide; 3-Methyl-Thio-Propionate; 2-oxoadipate; 3-ureidoisobutyrate; dihydrothymine; Acetyl-L-Lysine; Acetyl-Threonine; 2-Hydroxyadipic Acid; 19-Hydroxyandrost-4-Ene-3,17-Dione; biliverdin; N-acetylmethionine; lipoxin B4; N-acetyl-L-alanine; N-acetyl-L-asparagine; 5,12,20-TriHETE; N-formimino-L-glutamate; homocarnosine; 20-COOH-LTB4; 20-OH-LTB4; inositol-1-phosphate; N-acetyl-L-aspartate; N-(omega)-hydroxyarginine; saccharopine; Cia-5,8, Tetradecadienoic Acid; threonate; Acetyl Isoleucine (Chemspider Id: 9964364); N-Acetylleucine; Acetylhomoserine; Phenylacetylglycine_phacgly; N-acetyl-L-glutamate; Glycerol 2-Phosphate; L-cysteate; OAA; Phenyllactate; (9E)-tetradecenoic acid; P-Cresol; P-Cresol Sulfate; Alanyl-Arginyl-Cysteine; Alanyl-Arginyl-Glycine; Alanyl-Asparaginyl-Leucine; Alanyl-Glycyl-Lysine; Alanyl-Histidyl-Alanine; Alanyl-Lysine-Threonine; Arginyl-Alanyl-Alanine; Arginyl-Alanine-Phenylalanine; Arginyl-Alanyl-Threonine; Arginyl-Arginine; Arginyl-Arginyl-Lysine; Arginyl-Arginyl-Metheonine; Arginyl-Cystinyl-Glycine; Arginyl-Cystinyl-Serine; Arginyl-Glutamyl-Glutamate; Arginyl-Glutamyl-Proline; Arginyl-Glycyl-Glycine; Arginyl-Histidyl-Threonine.
Boundary reactions, extracellular, closed by default: Arginyl-Leucyl-Phenylalanine; Arginyl-Lysyl-Aspartate; Arginyl-Phenylalanine-Arginine; Arginyl-Prolyl-Methionine; Arginyl-Prolyl-Threonine; Arginyl-Seryl-Serine; Argtyrval; Arginyl-Valyl-Cysteine; Arginyl-Valyl-Tryptophan; Asparaginyl-Asparaginyl-Arginine; Asparaginyl-Cysteinyl-Cysteine; Asparaginyl-Methionyl-Proline; Asparaginyl-Phenylalanyl-Aspartate; Asparaginyl-Phenylalanyl-Cysteine; Asparaginyl-Tyrosyl-Glycine; Asparaginyl-Tyrosyl-Phenylalanine; Asparaginyl-Tyrosyl-Threonine; Asparaginyl-Alanyl-Arginine; Aspartyl-Asparaginyl-Glutamate; Aspartyl-Glutamate; Aspartyl-Glutamyl-Proline; Aspartyl-Glutamyl-Tryptophan; Aspartyl-Histidyl-Cysteine; Aspartyl-Histidyl-Proline; Aspartyl-Lysyl-Glutamate; Aspartyl-Lysyl-Histidine; Aspartyl-Methionyl-Aspartate; Aspartyl-Prolyl-Lysine; Aspartyl-Valyl-Asparagine; Cystyl-Asparaginyl-Methionine; Cystyl-Aspartyl-Phenylalanine; Cystyl-Cysteine; Cystyl-Glutaminyl-Methionine; Cystyl-Glutamyl-Histidine; Cystyl-Glutamyl-Tryptophan; Cystyl-Leucyl-Threonine; Cystyl-Seryl-Methionine; Cystyl-Tyrosyl-Asparagine; Glutaminyl-Asparaginyl-Glutamine; Glutaminyl-Histidyl-Histidine; Glutaminyl-Histidyl-Lysine; Glutaminyl-Lysyl-Lysine; Glutaminyl-Lysyl-Tryptophan; Glutaminyl-Prolyl-Glutamate; Glutaminyl-Tryptophanyl-Glutamate; Glutaminyl-Tyrosyl-Leucine; Glutaminyl-Arginyl-Leucine; Glutaminyl-Asparaginyl-Leucine; Glutamyl-Glutamate; Glutamyl-Isoleucyl-Lysine; Glutamyl-Leucine; Glutamyl-Methionine; Glutamyl-Methioninyl-Histidine; Glutamyl-Threonine; Glutamyl-Threonyl-Lysine; Glutamyl-Tryptophanyl-Alanine; Glycyl-Histidyl-Asparagine; Glycyl-Histidyl-Lysine; Glycyl-Lysyl-Cysteine; Glycyl-Lysyl-Phenylalanine; Glycyl-Tyrosyl-Lysine; Glycyl-Valyl-Histidine; Histidyl-Arginyl-Cysteine; Histidyl-Arginyl-Serine; Histidyl-Aspartate; Histidyl-Cystyl-Cysteine; Histidyl-Glutaminyl-Alanine; Histidyl-Glutamate; Histidyl-Glutamyl-Glutamine; Histidyl-Lysyl-Lysine; Histidyl-Histidyl-Lysine; Histidyl-Lysyl-Alanine; Histidyl-Lysyl-Glutamate; Histidyl-Lysyl-Isoleucine; Histidyl-Lysyl-Threonine; Histidyl-Lysyl-Valine; Histidyl-Methionine; Histidyl-Methionyl-Glutamine; Histidyl-Phenylalanyl-Arginine; Histidyl-Prolyl-Lysine; Histidyl-Tryptophanyl-Histidine; Isoleucyl-Arginyl-Isoleucine; Isoleucyl-Asparaginyl-Histidine; Isolecyl-Aspartate; Isolecyl-Glutaminyl-Glutamate; Isolecyl-Glycyl-Arginine; Isolecyl-Prolyl-Lysine; Isolecyl-Seryl-Arginine; Isolecyl-Tryptophanyl-Tyrosine; Leucyl-Alanyl-Arginine; Leucyl-Asparaginyl-Aspartate; Leucyl-Aspartyl-Lysine; Leucyl-Leucyl-Tryptophan; Leucyl-Proline; Leucyl-Prolyl-Arginine; Leucyl-Seryl-Tryptophan; Leucyl-Tryptophan; Leucyl-Tryptophanyl-Arginine; Leucyl-Tyrosyl-Tyrosine; Leucyl-Valine; Lysyl-Arginyl-Leucine; Lysyl-Cysteinyl-Histidine; Lysyl-Glutaminyl-Phenylalanine; Lysyl-Glutamyl-Glutamate; Lysyl-Lysyl-Lysine; Lysyl-Phenylalanyl-Isoleucine; Lysyl-Tryptophanyl-Arginine; Lysyl-Tyrosyl-Isoleucine; Lysyl-Valyl-Phenylalanine; Lysyl-Valyl-Tryptophan; Methionyl-Arginyl-Leucine; Methionyl-Asparaginyl-Tyrosine; Methionyl-Glutaminyl-Tyrosine; Methionyl-Glycyl-Arginine; Methionyl-Histidyl-Lysine; Methionyl-Methionyl-Isoleucine; Methionyl-Phenylalanyl-Arginine; Methionyl-Tryptophanyl-Phenylalanine; Phenylalanyl-Asparaginyl-Methionine; Phenylalanyl-Aspartate; Phenylalanyl-Glutaminyl-Phenylalanine; Phenylalanyl-Leucine; Phenylalanyl-Leucyl-Aspartate; Phenylalanyl-Leucyl-Histidine; Phenylalanyl-Lysyl-Alanine; Phenylalanyl-Lysyl-Proline; Phenylalanyl-Phenylalanine; Phenylalanyl-Phenylalaninyl-Asparagine; Phenylalanyl-Phenylalaninyl-Threonine; Phenylalanyl-Prolyl-Arginine; Phenylalanyl-Seryl-Tryptophan; Phenylalanyl-Threonyl-Lysine; Phenylalanyl-Tryptophanyl-Leucine; Phenylalanyl-Tyrosine; Phenylalanyl-Tyrosinyl-Glutamine; Phenylalanyl-Tyrosinyl-Lysine; Prolyl-Arginyl-Aspartate; Prolyl-Arginyl-Cysteine; Prolyl-Asparaginyl-Cysteine; Prolyl-Cysteine; Prolyl-Glutaminyl-Proline; Prolyl-Glutamatsyl-Lysine; Prolyl-Histidine; Prolyl-Leucyl-Arginine; Prolyl-Lysyl-Proline; Prolyl-Phenylalanine; Prolyl-Prolyl-Arginine; Prolyl-Prolyl-Proline; Prolyl-Tryptophanyl-Lysine; Prolyl-Tryptophanyl-Threonine.
Boundary reactions, extracellular, closed by default: Prolyl-Valyl-Glutamine; Seryl-Arginyl-Alanine; Seryl-Arginyl-Tryptophan; Seryl-Cysteinyl-Arginine; Seryl-Glycyl-Glutamate; Seryl-Lysyl-Histidine; Seryl-Phenylalanyl-Lysine; Seryl-Tryptophanyl-Histidine; Threonyl-Arginyl-Tyrosine; Threonyl-Asparaginyl-Tyrosine; Threonyl-Glutaminyl-Glutamate; Threonyl-Glutaminyl-Tyrosine; Threonyl-Histidinyl-Histidine; Threonyl-Isoleucyl-Arginine; Threonyl-Methionyl-Arginine; Threonyl-Phenylalanyl-Arginine; Threonyl-Seryl-Arginine; Threonyl-Threonyl-Arginine; Threonyl-Tyrosyl-Methionine; Tryptophanyl-Alanyl-Proline; Tryptophanyl-Arginyl-Alanine; Tryptophanyl-Aspartyl-Aspartate; Tryptophanyl-Glutaminyl-Glutamine; Tryptophanyl-Glutamyl-Glycine; Tryptophanyl-Glutamyl-Leucine; Tryptophanyl-Glutamyl-Proline; Tryptophanyl-Glutamyl-Tyrosine; Tryptophanyl-Glycyl-Leucine; Tryptophanyl-Glycyl-Phenylalanine; Tryptophanyl-Glycyl-Valine; Tryptophanyl-Histidyl-Methionine; Tryptophanyl-Isoleucyl-Lysine; Tryptophanyl-Isoleucyl-Tryptophan; Tryptophanyl-Leucyl-Valine; Tryptophanyl-Lysine; Tryptophanyl-Methionyl-Arginine; Tryptophanyl-Methionyl-Valine; Tryptophanyl-Phenylalanine; Tryptophanyl-Prolyl-Glycine; Tryptophanyl-Prolyl-Leucine; Tryptophanyl-Prolyl-Valine; Tryptophanyl-Seryl-Tyrosine; Tryptophanyl-Threonyl-Glutamate; Tryptophanyl-Threonyl-Isoleucine; Tryptophanyl-Threonyl-Tyrosine; Tryptophanyl-Tyrosyl-Glutamine; Tryptophanyl-Tyrosyl-Tyrosine; Tryptophanyl-Valyl-Aspartate; Tyrosyl-Alanine; Tyrosyl-Alaninyl-Phenylalanine; Tyrosyl-Arginyl-Glutamate; Tyrosyl-Arginyl-Serine; Tyrosyl-Aspartyl-Arginine; Tyrosyl-Cysteinyl-Glycine; Tyrosyl-Cysteinyl-Threonine; Tyrosyl-Glutamate; Tyrosyl-Leucyl-Arginine; Tyrosyl-Phenylalanyl-Tyrosine; Tyrosyl-Threonine; Tyrosyl-Tryptophanyl-Phenylalanine; Tyrosyl-Tyrosine; Tyrosyl-Valyl-Methionine; Valyl-Arginyl-Glycine; Valyl-Histidyl-Asparagine; Valyl-Leucyl-Phenylalanine; Valyl-Lysyl-Tyrosine; Valyl-Phenylalanyl-Arginine; Valyl-Prolyl-Tryptophan; Valyl-Seryl-Arginine; Valyl-Tryptophanyl-Phenylalanine; Valyl-Tryptophanyl-Valine; Valyl-Valine; Tryptophanyl-Glycyl-Aspartate; Hexanoate (N-C6:0); core 4; F1alpha; glcnac-alpha-1,4-core 1; de-Fuc form of PA6 (wo peptide linkage); N-acetylgalactosamine; cis-aconitate; O-methylhippurate; 5beta-cholestane-3alpha,7alpha,26-triol; 7alpha-hydroxycholest-4-en-3-one; 7alpha,12alpha-dihydroxycholest-4-en-3-one; Glycylleucine; Glycyl-Phenylalanine; D-glucarate; maltohexaose; 2-methylbutyrylglycine; 3-methylcrotonoylglycine; N-Acetyl-Tyrosine; Vanil-Lactate; N-Acetylvanilalanine; 2-Hydroxy-3-Methyl-Valerate; 2-Methyl-3-Hydroxy-Butyrate; 3-Methyl-Glutaconate; 3-Methyl-Glutarate; Propionyl-Glycine; Mevalonate-Lactone; Tiglyl Glycine; Glutaconate; 3-Hydroxyisovaleric Acid; 3-Hydroxy-Adipate; 3-Hydroxy-Sebacic Acid; 3-Hydoxy-Suberic Acid; 5-Hydroxyhexanoic Acid; 7-Hydroxy-Octanoate; Ethylmalonic Acid; Hexanoyl-Glycine; Methyl-Succinate; Suberyl-Glycine; 7Z,10Z-Hexadecadienoic Acid; (Z,Z,Z)-7,10,13-Hexadecatrienoic Acid; Trans-Delta-2-Heptadecanoic Acid; Trans,Cis,Cis-2,11,14-Eicosatrienoic Acid; 5,8,11,14,17-Eicosapentenoic Acid; isobutyrylglycine; succinate semialdehyde; 16alpha-hydroxydehydroepiandrosterone; 2-hydroxyestradiol-17beta; 2-methoxyestrone; cholesterol-ester-palm; 15-deoxy-prostaglandin J2; tryptamine; N-methylsalsolinol; S-adenosylmethioninamine; apoB100; apoC1; apoC2; apoC3; apoE; Dopamine-4-O-Glucuronide; Dopamine-3-O-Glucuronide; 4-S-Glutathionyl-5,6-Dihydroxyindoline; 5-S-Cysteinyldopamine; 5-S-glutathionyl-dopamine; 6,7-dihydroxy-1,2,3,4-tetrahydroisoquinoline; 1,2-dehydrosalsolinol; GD3; GD2; GD1a; 5-S-glutathionyl-L-dopa; 5-S-Cysteinylglycine Dopa; 5-S-cysteinyldopa; GA1; Ganglioside Gm1; GM1b; GD1b; GT1b; 3-Dehydrochenodeoxychollyc acid; 7oxo-3alpha-hydroxy-5beta-cholan-24-oic acid.
Boundary reactions, extracellular, closed by default: 3-Dehydrocholic acid; 3oxo-7alpha,12alpha-Dihydroxy-5beta-cholan-24-oic acid; 3-dehydro-Deoxycholate; 3-dehydro-Lithocholate; Cholic acid-24glucuronide, CA-24G; Cholic acid 3-sulfate; Chenodeoxycholic acid-24glucuronide, CDCA-24G; Chenodeoxycholic acid-3glucuronide, CDCA-3G; Deoxycholic acid-24glucuronide, CDA-24G; Deoxycholic acid-3glucuronide, CDA-3G; Deoxycholic acid 3-sulfate; Glycocholic acid 3-sulfate; Glycochenodeoxycholic acid 3-sulfate; Glycodeoxycholic acid 3-sulfate; Glycoursodeoxycholic acid 3-sulfate; Hyocholic acid-24glucuronide, HCA-24G; Hyocholic acid-6glucuronide, HCA-6G; Hyodeoxycholic acid-24glucuronide, HDCA-24G; Hyodeoxycholic acid-6glucuronide, HDCA-6G; Hyocholic acid; gamma-Muricholate; Lithocholic acid-24glucuronide, CDCA-24G; Lithocholic acid-3glucuronide, CDCA-3G; Lithocholic acid 3-sulfate; Taurocholic acid 3-sulfate; Taurochenodeoxycholic acid 3-sulfate; Taurodeoxycholic acid 3-sulfate; Taurohyocholic acid; N-(3alpha,6alpha,7alpha-Trihydroxy-5beta-cholan-24-oyl)taurine; Tauroursodeoxycholic acid 3-sulfate; 12-HT or M-VI, 12-hydroxy tacrolimus; 13,31-O-Didesmethyl-tacrolimus; 13-O-desmethyl tacrolimus, 13-DMT or M-I; 1,4-Dihydroxy-midazolam; 13,15-O-didesmethyl tacrolimus; 15,31-O-Didesmethyl-tacrolimus; 15-DMT or M-III, 15-O-desmethyl tacrolimus; 1-hydroxy S-ibuprofen; 1-hydroxy S-ibuprofen-glucuronide; 1'-OH-midazolam-glucuronide; 1'-OH-midazolam; 2-hydroxy-atorvastatin-acid / ortho-hydroxy-atorvastatin acid; 2-hydroxy-atorvastatin-acyl-glucuronide; 2-hydroxy-atorvastatin-lactone / ortho-hydroxy-atorvastatin lactone; 2-hydroxy-atorvastatin-lactone-glucuronide; 2-hydroxy-R-ibuprofen; 2-hydroxy-S-ibuprofen; 2-hydroxy S-ibuprofen-glucuronide; 31-DMT or M-II, 31-O-desmethyl tacrolimus; 3'-alpha,5'beta-dihydroxy-pravastatin / 3'-alpha5'beta6'beta-trihydroxy pravastatin; 3',5'-dihydrodiol-simvastatin-lactone form; 3-hydroxy R-ibuprofen; 3-hydroxy S-ibuprofen; 3-hydroxy S-ibuprofen-glucuronide; 3''-hydroxy-lovastatin acid form; 3'-hydroxy-simvastatin-acid form; 3-alpha-iso-pravastatin; 3-hydroxy-acetaminophen; 4-beta-OH-gliclazide; 4-hydroxy-atorvastatin-acid / para-hydroxy-atorvastatin acid; 4-hydroxy-atorvastatin-lactone / para-hydroxy-atorvastatin lactone; 4-OH-midazolam-glucuronide; 4-OH-midazolam; 3-keto-5,6,-dihydroxy-pravastatin; 5,6-epoxy-3-alpha-iso-pravastatin; 5-hydroxy-fluvastatin; 5-hydroxy-fluvastatin-glucuronide; 6-alpha-OH-gliclazide; 6-beta-OH-gliclazide; 6-beta-OH-gliclazide-glucuronide; 6'-beta-carboxy-simvastatin-acid form; 6-epipravastatin; 6'-beta-hydroxy-lovastatin lactone form; 6'-beta-hydroxy-methyl-simvastatin-acid form; 6'-beta-hydroxy simvastatin acid; 6'-exomethylene-lovastatin-acid form; 6'-exomethylene-lovastatin lactone form; 6-hydroxy-fluvastatin; 6-hydroxy-fluvastatin-glucuronide; 7-alpha-OH-gliclazide; 7-beta-OH-gliclazide; 7-beta-OH-gliclazide-glucuronide; 7-hydroxy-3-alpha-iso-pravastatin; acetaminophen/paracetamol; Acetaminophen glucuronide; acetaminophen-glutathione-conjugate; AM19 (cyclosporine); AM1A4N (cyclosporine); AM1Ac (cyclosporine); AM1A (cyclosporine); AM1AL (cyclosporine); AM1c4N9 (cyclosporine); AM1c9 (cyclosporine); AM1c (cyclosporine); AM1c-glucuronide (cyclosporine); AM1 (cyclosporine); AM4N9 (cyclosporine); AM4N (cyclosporine); AM9 (cyclosporine); atorvastatin-acid; atorvastatin-lactone; R-carboxy ibuprofen; S-carboxy ibuprofen; S-carboxy ibuprofen glucuronide; carboxy-gliclazide; cerivastatin; cerivastatin-M1; cerivastatin-M23; cerivastatin-M24; cyclosporine; cyclosporine-sulphate; cysteine-conjugate-acetaminophen; deoxy-fluvastatin-dinor; N-desisopropyl-fluvastatin; dehydro-gliclazide; desacyl dehydro-pravastatin; 31-O-Desmethyl,19-Hydroxy,37, 39-Epoxy-tacrolimus; fluvastatin; des-isopropyl-dihydro-fluvastatin-tetranor; des-isopropyl-dihydro-fluvastatin-tetranor-glucuronide; glucuronide-conjugate of 3-methoxy-acetaminophen; Gliclazide; glucuronide-thiomethyl-acetaminophen conjugate; ibuprofen-S; ibuprofen acyl glucuronide; 3'-hydroxy-iso-delta-4',5'-hydroxy acid form of lovastatin; Losartan-E3174/ losartan-M6; Losartan; Losartan-N1-glucuronide; Losartan-M1; Losartan-M2; Losartan-M4 (glucuronide derivative); Losartan-M5; Losartan-N2-glucuronide / Losartan-M7; lovastatin lactone form; Midazolam; Midazolam-glucuronide; acetaminophen-mercapturate-conjugate/N-acetyl-cysteine-acetaminophen; Methyl-hydroxy-gliclazide; N-desmethyl-rosuvastatin; acid metabolite of nifedipine; lactone form of nifedipine; Nitropyridine metabolite of nifedipine; hydroxy metabolite of nifedipine; oxypurinol-1-riboside; oxypurinol-7-riboside; des-isoproylpropionic-acid-fluvastatin; pitavastatin; pitavastatin-lactone; pitavastatin-M3; pravastatin; pravastatin glucuronide; rosuvastatin.
Boundary reactions, extracellular, closed by default: rosuvastatin-5S-lactone; sulphate-conjugate-3-methoxy-acetaminophen; simvastatin lactone form; simvastatin dihydroxy acid form; sulphate-conjugate of thiomethyl-acetaminophen; sulphate-conjugate-acetaminophen; Tacrolimus; threo-isomer of fluvastain; trans-lactone-fluvastatin; Torasemide; Torasemide-M1; Torasemide-M3; Torasemide-M5; triol metabolite of pravastatin; thiomethyl-sulphoxide-acetaminophen-glucuronide; thiomethyl-sulphoxide-acetaminophen-sulphate; 1-alpha,25-dihydroxyvitamin D2; 1,2-diacylglycerol-chylomicron pool; fatty acid-chylomicron pool; 1-acylglycerol-chylomicron pool; 1,2-diacylglycerol-VLDL pool; fatty acid-VLDL pool; 1-acylglycerol-VLDL pool; fatty acid-uptake pool; (13Z)-octadecenoic acid; (7Z)-octadecenoic acid; (7Z)-tetradecenoic acid; 10,13,16,19-docosatetraenoic acid; 7-palmitoleic acid; 8,11-eicosadienoic acid; 9-heptadecylenic acid; bile-PC pool; carbonate; 20-hydroxy-arachidonate; steroids; 1,2-diacylglycerol-LD-PC pool; N-formyl-L-glutamate; dehydrocholic acid; omega-muricholic acid; taurohyocholic acid; glycohyocholic acid; glycohyodeoxycholic acid; glycodehydrocholic acid; hyocholic acid; tauro-omega-muricholic acid; taurodehydrocholic acid; tauro-hyodeoxycholic acid.